One subsystem of AGORA2 Clostridium bolteae 90A9, a genome-scale metabolic model of Clostridium bolteae 90A9, version 2.01: 3 reactions and 2 genes.

reaction | equation | compartment | EC | gene rule | PMID
Benzyl alcohol dehydrogenase | 3-Methylbenzyl alcohol + NAD+ <=> 3-Methylbenzaldehyde + H+ + NADH | cytosol | - | HMPREF1085_RS12505 [WP_002575719.1] | -
Benzyl alcohol:NAD+ oxidoreductase | Hydroxymethylbenzene|Phenylcarbinol|Phenylmethanol|Benzenemethanol|alpha-Hydroxytoluene|Benzyl alcohol + NAD+ <=> Benzaldehyde + H+ + NADH | cytosol | - | HMPREF1085_RS12505 [WP_002575719.1] | -
4-Carboxymethyl-4-methylbut-2-en-1,4-olide methylmutase | 4-Methylmuconolactone <=> 3-Methylmuconolactone | cytosol | - | purE [WP_002575282.1] | -

Genes: HMPREF1085_RS12505, purE

Subsystem: Toluene degradation